MetaCyc:L-citrulline biosynthesis in an organism or community that the file does not name
Subsystem of Model Exported from COBRA Toolbox (emilpaulitz/PCM), a genome-scale metabolic model of an organism or community that the file does not name. It holds 12 reactions and 6 genes.

reaction | equation | compartment | EC | gene rule | PMID
L-glutamine amidohydrolase | H2O, water + Glutamine + 2.95353 prot_G00587 => Glutamate + Ammonia | chloroplast | 1.4.7.1, 2.6.1.85, 6.3.4.2, 6.3.5.5 | ATJea_2G28100 | -
L-ornithine:2-oxo-acid aminotransferase (reversible) | Glutamate + L-glutamic + 0.448082 prot_standard => alpha-Ketoglutarate, 2-Oxoglutarate + L-Ornithine + H+, proton | chloroplast | 2.6.1.13 | - | -
L-ornithine:2-oxo-acid aminotransferase | alpha-Ketoglutarate, 2-Oxoglutarate + L-Ornithine + H+, proton + 0.448082 prot_standard => Glutamate + L-glutamic | chloroplast | 2.6.1.13 | - | -
(spontaneous) | L-glutamic => H2O, water + H+, proton + (S)-1-pyrroline-5-carboxylate | chloroplast | - | - | -
L-glutamine amidohydrolase | H2O, water + Glutamine + 5.08203 prot_G00578 => Glutamate + Ammonia | chloroplast | 1.4.7.1, 2.6.1.85, 6.3.4.2, 6.3.5.5 | ATJea_2G40170 | -
L-glutamine amidohydrolase | H2O, water + Glutamine + 5.05549 prot_G01334 => Glutamate + Ammonia | chloroplast | 1.4.7.1, 2.6.1.85, 6.3.4.2, 6.3.5.5 | ATJea_5G13080 | -
L-glutamine amidohydrolase | H2O, water + Glutamine + 6.92322 prot_G01313 => Glutamate + Ammonia | chloroplast | 1.4.7.1, 2.6.1.85, 6.3.4.2, 6.3.5.5 | ATJea_5G52320 | -
L-arginine amidinohydrolase | H2O, water + L-Arginine + 0.00931979 prot_Q9ZPF5 => L-Ornithine + Urea | chloroplast | 3.5.3.1 | At4g08870 | -
L-arginine amidinohydrolase (reversible) | L-Ornithine + Urea + 0.00931979 prot_Q9ZPF5 => H2O, water + L-Arginine | chloroplast | 3.5.3.1 | At4g08870 | -
(spontaneous) (reversible) | H2O, water + H+, proton + (S)-1-pyrroline-5-carboxylate => L-glutamic | chloroplast | - | - | -
Carbamoyl-phosphate:L-ornithine carbamoyltransferase | L-Ornithine + Carbamoyl phosphate + 0.0126741 prot_G00188 => Orthophosphate + L-Citrulline | chloroplast | 2.1.3.3 | ATJea_1G67630 | -
Carbamoyl-phosphate:L-ornithine carbamoyltransferase (reversible) | Orthophosphate + L-Citrulline + 0.105617 prot_G00188 => L-Ornithine + Carbamoyl phosphate | chloroplast | 2.1.3.3 | ATJea_1G67630 | -